Metabolic pathways - Pseudomonadaceae bacterium T75 (part 6 of 8)
KEGG pathway pbau01100
Organism: Pseudomonadaceae bacterium T75 (Prokaryotes > Bacteria > other Gammaproteobacteria > unclassified Pseudomonadaceae)
Genes are placed on KEGG's reference pathway by orthology. The organism may not use every step.

[Further reactions]
5,10-Methylenetetrahydrofolate <=> 5-Methyltetrahydrofolate. 5-Methyltetrahydrofolate + NAD+ <=> 5,10-Methylenetetrahydrofolate + NADH + H+ (R07168, EC 1.5.1.54). Catalysed by methylenetetrahydrofolate reductase (NADH): metF (OS670_10870).
Thiamin monophosphate <=> Thiamine. Thiamin monophosphate + H2O <=> Thiamine + Orthophosphate (R02135, EC 3.1.3.100). Catalysed by ribosome biogenesis GTPase / thiamine phosphate phosphatase: rsgA (OS670_14935).
L-Histidine <=> Urocanate. L-Histidine <=> Urocanate + Ammonia (R01168, EC 4.3.1.3). Catalysed by histidine ammonia-lyase: OS670_09830.
L-Threonine <=> 2-Oxobutanoate. L-Threonine <=> 2-Oxobutanoate + Ammonia (R00996, EC 4.3.1.19). Catalysed by threonine dehydratase: ilvA (OS670_14570).
7,8-Dihydroneopterin 3'-triphosphate <=> 6-Pyruvoyltetrahydropterin. 7,8-Dihydroneopterin 3'-triphosphate <=> 6-Pyruvoyltetrahydropterin + Triphosphate (R04286, EC 4.2.3.12). Catalysed by 6-pyruvoyltetrahydropterin/6-carboxytetrahydropterin synthase: queD.
Ammonia <=> L-Glutamine. ATP + L-Glutamate + Ammonia <=> ADP + Orthophosphate + L-Glutamine (R00253, EC 6.3.1.2). Catalysed by glutamine synthetase: OS670_13560, OS670_13570, glnA (OS670_14425).
Propanoyl-CoA <=> Propenoyl-CoA. Electron-transferring flavoprotein + Propanoyl-CoA <=> Reduced electron-transferring flavoprotein + Propenoyl-CoA (R04432, EC 1.3.8.1). Catalysed by butyryl-CoA dehydrogenase: OS670_03055.
Acetoacetate <=> (R)-3-Hydroxybutanoate. (R)-3-Hydroxybutanoate + NAD+ <=> Acetoacetate + NADH + H+ (R01361, EC 1.1.1.30). Catalysed by 3-hydroxybutyrate dehydrogenase: OS670_16110.
4'-Dephosphorylated 1-PEtN-KDO-lipid A <=> H. pylori KDO-lipid A. 4'-Dephosphorylated 1-PEtN-KDO-lipid A + H2O <=> H. pylori KDO-lipid A + (R)-3-(Tetradecanoyloxy)hexadecanoic acid (R12204, EC 3.1.1.-). Catalysed by lipid A 3-O-deacylase: OS670_00520.
N2-Succinyl-L-ornithine <=> N-Succinyl-L-glutamate 5-semialdehyde. N2-Succinyl-L-ornithine + 2-Oxoglutarate <=> N-Succinyl-L-glutamate 5-semialdehyde + L-Glutamate (R04217, EC 2.6.1.81). Catalysed by succinylornithine aminotransferase: OS670_05645.
L-Serine <=> Pyruvate. L-Serine <=> Pyruvate + Ammonia (R00220, EC 4.3.1.17, 4.3.1.19). Catalysed by L-serine dehydratase: OS670_16205; threonine dehydratase: ilvA.
8-Amino-7-(carboxyamino)nonanoate <=> Dethiobiotin. 8-Amino-7-(carboxyamino)nonanoate + ATP <=> Dethiobiotin + ADP + Orthophosphate (R12934, EC 6.3.3.3). Catalysed by dethiobiotin synthetase: bioD.
CDP-4-dehydro-6-deoxy-D-glucose <=> CDP-4-dehydro-3,6-dideoxy-D-glucose. CDP-4-dehydro-3,6-dideoxy-D-glucose + NAD+ + H2O <=> CDP-4-dehydro-6-deoxy-D-glucose + NADH + H+ (R03391, EC 1.17.1.1). Catalysed by CDP-4-dehydro-6-deoxyglucose reductase, E3: OS670_09980.
CDP-4-dehydro-6-deoxy-D-glucose <=> CDP-4-dehydro-3,6-dideoxy-D-glucose. CDP-4-dehydro-3,6-dideoxy-D-glucose + NADP+ + H2O <=> CDP-4-dehydro-6-deoxy-D-glucose + NADPH + H+ (R03392, EC 1.17.1.1). Catalysed by CDP-4-dehydro-6-deoxyglucose reductase, E3: OS670_09980.
L-Histidine <=> Hercynine. L-Histidine + 3 S-Adenosyl-L-methionine + H+ <=> Hercynine + 3 S-Adenosyl-L-homocysteine (R01169, EC 2.1.1.44). Catalysed by L-histidine Nalpha-methyltransferase: egtD (OS670_07085).
1D-myo-Inositol 3-phosphate <=> myo-Inositol. 1D-myo-Inositol 3-phosphate + H2O <=> myo-Inositol + Orthophosphate (R01187, EC 3.1.3.25). Catalysed by myo-inositol-1(or 4)-monophosphatase: OS670_18800, suhB (OS670_19510).
gamma-L-Glutamylputrescine <=> gamma-Glutamyl-gamma-aminobutyraldehyde. gamma-L-Glutamylputrescine + H2O + Oxygen <=> gamma-Glutamyl-gamma-aminobutyraldehyde + Ammonia + Hydrogen peroxide (R07415, EC 1.4.3.-). Catalysed by gamma-glutamylputrescine oxidase: OS670_01410, OS670_10290.
(S)-Malate <=> Pyruvate + CO2. (S)-Malate + NADP+ <=> Pyruvate + CO2 + NADPH + H+ (R00216, EC 1.1.1.40). Catalysed by malate dehydrogenase (oxaloacetate-decarboxylating)(NADP+): OS670_09950.
D-Galactose <=> alpha-D-Galactose (R10619, EC 5.1.3.3). Catalysed by aldose 1-epimerase: OS670_03170, OS670_04425.
sn-Glycerol 3-phosphate <=> 1-Acyl-sn-glycerol 3-phosphate. sn-Glycerol 3-phosphate + Acyl-CoA <=> 1-Acyl-sn-glycerol 3-phosphate + CoA (R00851, EC 2.3.1.15). Catalysed by glycerol-3-phosphate O-acyltransferase: plsB (OS670_20350).
1-Acyl-sn-glycerol 3-phosphate <=> Phosphatidate. Phosphatidate + CoA <=> 1-Acyl-sn-glycerol 3-phosphate + Acyl-CoA (R02241, EC 2.3.1.51). Catalysed by 1-acyl-sn-glycerol-3-phosphate acyltransferase: OS670_12665.
2,5-Dioxopentanoate <=> 2-Oxoglutarate. 2,5-Dioxopentanoate + NADP+ + H2O <=> 2-Oxoglutarate + NADPH + H+ (R00264, EC 1.2.1.26). Catalysed by 2,5-dioxopentanoate dehydrogenase: OS670_04490.
(S)-1-Pyrroline-5-carboxylate <=> L-Proline. L-Proline + NAD+ <=> (S)-1-Pyrroline-5-carboxylate + NADH + H+ (R01248, EC 1.5.1.2). Catalysed by pyrroline-5-carboxylate reductase: proC.
3-(Methylthio)propanoyl-CoA <=> 3-(Methylthio)acryloyl-CoA. 3-(Methylthio)propanoyl-CoA + Acceptor <=> 3-(Methylthio)acryloyl-CoA + Reduced acceptor (R11130, EC 1.3.99.41). Catalysed by 3-(methylsulfanyl)propanoyl-CoA dehydrogenase: OS670_13825, OS670_15120, OS670_15130.
Prephenate <=> 3-(4-Hydroxyphenyl)pyruvate. Prephenate + NAD+ <=> 3-(4-Hydroxyphenyl)pyruvate + CO2 + NADH + H+ (R01728, EC 1.3.1.12). Catalysed by cyclohexadieny/prephenate dehydrogenase / 3-phosphoshikimate 1-carboxyvinyltransferase: OS670_04060.
4-Aminobutanoate <=> Succinate semialdehyde. 4-Aminobutanoate + 2-Oxoglutarate <=> Succinate semialdehyde + L-Glutamate (R01648, EC 2.6.1.19). Catalysed by 5-aminovalerate/4-aminobutyrate aminotransferase: gabT.
Succinate semialdehyde <=> Succinate. Succinate semialdehyde + NAD+ + H2O <=> Succinate + NADH + H+ (R00713, EC 1.2.1.16). Catalysed by succinate-semialdehyde dehydrogenase / glutarate-semialdehyde dehydrogenase: gabD.
Succinate semialdehyde <=> Succinate. Succinate semialdehyde + NADP+ + H2O <=> Succinate + NADPH + H+ (R00714, EC 1.2.1.16, 1.2.1.79). Catalysed by succinate-semialdehyde dehydrogenase / glutarate-semialdehyde dehydrogenase: gabD.
Siroheme <=> 12,18-Didecarboxysiroheme. Siroheme <=> 12,18-Didecarboxysiroheme + 2 CO2 (R12000, EC 4.1.1.111). Catalysed by siroheme decarboxylase: OS670_09385, OS670_09390, OS670_09395, OS670_09400.
L-Ornithine <=> D-Ornithine (R00672, EC 5.1.1.10). Catalysed by amino-acid racemase: OS670_16345.
L-Arogenate <=> L-Phenylalanine. L-Arogenate <=> L-Phenylalanine + H2O + CO2 (R00691, EC 4.2.1.51). Catalysed by chorismate mutase / prephenate dehydratase: pheA.
L-Ornithine <=> Putrescine. L-Ornithine <=> Putrescine + CO2 (R00670, EC 4.1.1.17). Catalysed by ornithine decarboxylase: OS670_08930.
Thiosulfate <=> Tetrathionate. 2 Thiosulfate + 2 Ferricytochrome c <=> Tetrathionate + 2 Ferrocytochrome c (R00029, EC 1.8.2.2). Catalysed by thiosulfate dehydrogenase: OS670_02120.
Hexadecanoic acid <=> Palmitoyl-CoA. ATP + Hexadecanoic acid + CoA <=> AMP + Palmitoyl-CoA + Diphosphate (R01280, EC 6.2.1.3). Catalysed by long-chain-fatty-acid---CoA ligase: fadD1 (OS670_07325), fadD2 (OS670_07330).
Ubiquinone + NADH + H+ => Ubiquinol + NAD+. Ubiquinone + NADH + H+ + 4 H+ <=> Ubiquinol + NAD+ + 4 H+ (R11945, EC 7.1.1.2). Catalysed by NADH-quinone oxidoreductase subunit A: OS670_01025; NADH-quinone oxidoreductase subunit B: OS670_01020; NADH-quinone oxidoreductase subunit E: nuoE (OS670_01010); NADH-quinone oxidoreductase subunit F: nuoF (OS670_01005); NADH-quinone oxidoreductase subunit G: nuoG (OS670_01000); NADH-quinone oxidoreductase subunit H: nuoH (OS670_00995); NADH-quinone oxidoreductase subunit I: nuoI (OS670_00990); NADH-quinone oxidoreductase subunit J: nuoJ (OS670_00985); NADH-quinone oxidoreductase subunit K: nuoK (OS670_00980); NADH-quinone oxidoreductase subunit L: nuoL (OS670_00975); NADH-quinone oxidoreductase subunit M: nuoM (OS670_00970); NADH-quinone oxidoreductase subunit N: nuoN (OS670_00965); NADH-quinone oxidoreductase subunit C/D: nuoC (OS670_01015).
D-Ribose 5-phosphate <=> 5-Phospho-alpha-D-ribose 1-diphosphate. ATP + D-Ribose 5-phosphate <=> AMP + 5-Phospho-alpha-D-ribose 1-diphosphate (R01049, EC 2.7.6.1). Catalysed by ribose-phosphate pyrophosphokinase: OS670_17800.
Thiosulfate <=> Sulfate. Thiosulfate + 5 H2O + 8 Ferricytochrome c <=> 2 Sulfate + 8 Ferrocytochrome c + 10 H+ (R10151). Catalysed by sulfur-oxidizing protein SoxY: OS670_02450.
2-Oxoadipate <=> Glutaryl-CoA. 2-Oxoadipate + CoA + NAD+ <=> Glutaryl-CoA + CO2 + NADH + H+ (R01933, EC 1.2.1.-). Catalysed by dihydrolipoyl dehydrogenase: lpdA; 2-oxoglutarate dehydrogenase E2 component (dihydrolipoamide succinyltransferase): odhB.
Malonyl-[acyl-carrier protein] + Hexadecanoyl-[acp] <=> 3-Oxostearoyl-[acp]. Hexadecanoyl-[acp] + Malonyl-[acyl-carrier protein] <=> 3-Oxostearoyl-[acp] + Acyl-carrier protein + CO2 (R07762, EC 2.3.1.179, 2.3.1.41). Catalysed by 3-oxoacyl-[acyl-carrier-protein] synthase I: fabB, OS670_09860, OS670_14280; 3-oxoacyl-[acyl-carrier-protein] synthase II: OS670_09875, fabF.
3-Oxostearoyl-[acp] <=> (3R)-3-Hydroxyoctadecanoyl-[acyl-carrier protein]. 3-Oxostearoyl-[acp] + NADPH + H+ <=> (3R)-3-Hydroxyoctadecanoyl-[acyl-carrier protein] + NADP+ (R07763, EC 1.1.1.100). Catalysed by 3-oxoacyl-[acyl-carrier protein] reductase: OS670_00445, fabG, OS670_18000.
(3R)-3-Hydroxyoctadecanoyl-[acyl-carrier protein] <=> (2E)-Octadecenoyl-[acp]. (3R)-3-Hydroxyoctadecanoyl-[acyl-carrier protein] <=> (2E)-Octadecenoyl-[acp] + H2O (R07764, EC 2.3.1.-, 4.2.1.-). Catalysed by 3-hydroxyacyl-[acyl-carrier-protein] dehydratase: fabZ.
(2E)-Octadecenoyl-[acp] <=> Octadecanoyl-[acyl-carrier protein]. (2E)-Octadecenoyl-[acp] + NADH + H+ <=> Octadecanoyl-[acyl-carrier protein] + NAD+ (R07765, EC 1.3.1.9). Catalysed by enoyl-[acyl-carrier protein] reductase I: fabI.
Retinol <=> Retinal. Retinol + NAD+ <=> Retinal + NADH + H+ (R02124, EC 1.1.1.1). Catalysed by S-(hydroxymethyl)glutathione dehydrogenase / alcohol dehydrogenase: OS670_18665.
CoA <=> Acyl-carrier protein. CoA + Apo-[acyl-carrier protein] <=> Adenosine 3',5'-bisphosphate + Acyl-carrier protein (R01625, EC 2.7.8.7). Catalysed by enterobactin synthetase component D / holo-[acyl-carrier protein] synthase: OS670_19060.
Acyl-carrier protein <=> Pantetheine 4'-phosphate. Acyl-carrier protein + H2O <=> Pantetheine 4'-phosphate + Apo-[acyl-carrier protein] (R01623, EC 3.1.4.14). Catalysed by acyl carrier protein phosphodiesterase: OS670_17645.
Pantetheine 4'-phosphate <=> Dephospho-CoA. Dephospho-CoA + H2O <=> Pantetheine 4'-phosphate + AMP (R03036, EC 3.6.1.9). Catalysed by nucleoside triphosphate diphosphatase: mazG (OS670_19100).
Acetoacetyl-CoA <=> Acetoacetate. Succinyl-CoA + Acetoacetate <=> Succinate + Acetoacetyl-CoA (R00410, EC 2.8.3.5). Catalysed by 3-oxoacid CoA-transferase subunit A: OS670_12890; 3-oxoacid CoA-transferase subunit B: OS670_12885.
(S)-3-Hydroxybutanoyl-CoA <=> (R)-3-Hydroxybutanoyl-CoA (R03276, EC 5.1.2.3). Catalysed by 3-hydroxyacyl-CoA dehydrogenase / enoyl-CoA hydratase / 3-hydroxybutyryl-CoA epimerase / enoyl-CoA isomerase: fadB.
3-Oxopropanoate <=> beta-Alanine. L-Alanine + 3-Oxopropanoate <=> Pyruvate + beta-Alanine (R00907, EC 2.6.1.18). Catalysed by beta-alanine--pyruvate transaminase: OS670_13500.
Propanoyl-CoA <=> Propanoyl phosphate. Propanoyl-CoA + Orthophosphate <=> Propanoyl phosphate + CoA (R00921, EC 2.3.1.8). Catalysed by phosphate acetyltransferase: pta.
Propanoyl-CoA <=> 2-Methylacetoacetyl-CoA. Propanoyl-CoA + Acetyl-CoA <=> CoA + 2-Methylacetoacetyl-CoA (R00927, EC 2.3.1.16). Catalysed by acetyl-CoA acyltransferase: fadA, OS670_05835.
Fumarate <=> L-Aspartate. L-Aspartate <=> Fumarate + Ammonia (R00490, EC 4.3.1.1). Catalysed by aspartate ammonia-lyase: OS670_11290.
L-Glutamate <=> L-Glutamine. L-Glutamine + H2O <=> L-Glutamate + Ammonia (R00256, EC 6.3.5.5). Catalysed by carbamoyl-phosphate synthase large subunit: carB; carbamoyl-phosphate synthase small subunit: carA.
2-Oxoglutaramate <=> 2-Oxoglutarate. 2-Oxoglutaramate + H2O <=> 2-Oxoglutarate + Ammonia (R00269, EC 3.5.1.3). Catalysed by omega-amidase: OS670_19620.
L-Glutamate <=> D-Glutamate (R00260, EC 5.1.1.3). Catalysed by glutamate racemase: murI (OS670_17850).
2-Oxoglutarate <=> L-Glutamate. 2 L-Glutamate + NADP+ <=> L-Glutamine + 2-Oxoglutarate + NADPH + H+ (R00114, EC 1.4.1.13). Catalysed by glutamate synthase (NADPH) large chain: gltB; glutamate synthase (NADPH) small chain: OS670_09895.
L-Glutamate <=> (S)-1-Pyrroline-5-carboxylate. (S)-1-Pyrroline-5-carboxylate + NAD+ + 2 H2O <=> L-Glutamate + NADH + H+ (R00707, EC 1.2.1.88). Catalysed by RHH-type transcriptional regulator, proline utilization regulon repressor / proline dehydrogenase / delta 1-pyrroline-5-carboxylate dehydrogenase: putA.
2-Oxoglutarate <=> L-Glutamate. L-Glutamate + NAD+ + H2O <=> 2-Oxoglutarate + Ammonia + NADH + H+ (R00243, EC 1.4.1.2). Catalysed by glutamate dehydrogenase: OS670_01085.
Glyoxylate <=> 2-Hydroxy-3-oxopropanoate. 2 Glyoxylate <=> 2-Hydroxy-3-oxopropanoate + CO2 (R00013, EC 4.1.1.47). Catalysed by tartronate-semialdehyde synthase: gcl (OS670_18150).
(4R)-4-Hydroxy-2-oxoglutarate <=> L-erythro-4-Hydroxyglutamate. L-erythro-4-Hydroxyglutamate + 2-Oxoglutarate <=> (4R)-4-Hydroxy-2-oxoglutarate + L-Glutamate (R05052, EC 2.6.1.1). Catalysed by aspartate aminotransferase: OS670_16180.
L-erythro-4-Hydroxyglutamate <=> L-1-Pyrroline-3-hydroxy-5-carboxylate. L-1-Pyrroline-3-hydroxy-5-carboxylate + NAD+ + 2 H2O <=> L-erythro-4-Hydroxyglutamate + NADH + H+ (R04444, EC 1.2.1.88). Catalysed by RHH-type transcriptional regulator, proline utilization regulon repressor / proline dehydrogenase / delta 1-pyrroline-5-carboxylate dehydrogenase: putA.
L-erythro-4-Hydroxyglutamate <=> L-1-Pyrroline-3-hydroxy-5-carboxylate. L-1-Pyrroline-3-hydroxy-5-carboxylate + NADP+ + 2 H2O <=> L-erythro-4-Hydroxyglutamate + NADPH + H+ (R04445, EC 1.2.1.88). Catalysed by RHH-type transcriptional regulator, proline utilization regulon repressor / proline dehydrogenase / delta 1-pyrroline-5-carboxylate dehydrogenase: putA.
L-erythro-4-Hydroxyglutamate <=> L-4-Hydroxyglutamate semialdehyde. L-erythro-4-Hydroxyglutamate + NADH + H+ <=> L-4-Hydroxyglutamate semialdehyde + NAD+ + H2O (R05051, EC 1.2.1.88). Catalysed by RHH-type transcriptional regulator, proline utilization regulon repressor / proline dehydrogenase / delta 1-pyrroline-5-carboxylate dehydrogenase: putA.
Glyoxylate <=> Glycolate. Glycolate + Acceptor <=> Glyoxylate + Reduced acceptor (R00476, EC 1.1.99.14). Catalysed by glycolate dehydrogenase FAD-linked subunit: glcD; glycolate dehydrogenase FAD-binding subunit: glcE; glycolate dehydrogenase iron-sulfur subunit: glcF.
Hydroxypyruvate <=> 2-Hydroxy-3-oxopropanoate (R01394, EC 5.3.1.22). Catalysed by hydroxypyruvate isomerase: OS670_07375, hyi (OS670_18145).
Glycine <=> L-Threonine. L-Threonine <=> Glycine + Acetaldehyde (R00751, EC 4.1.2.48). Catalysed by threonine aldolase: OS670_02850.
Ammonia <=> Hydroxylamine. Ammonia + NAD+ + H2O <=> Hydroxylamine + NADH + H+ (R00143, EC 1.7.99.1). Catalysed by nitrite reductase (NO-forming) / hydroxylamine reductase: OS670_09355.
Oxaloacetate <=> Pyruvate. Oxaloacetate <=> Pyruvate + CO2 (R00217, EC 4.1.1.112). Catalysed by oxaloacetate decarboxylase: OS670_15335.
Acetate <=> Acetyl adenylate. ATP + Acetate <=> Diphosphate + Acetyl adenylate (R00316, EC 6.2.1.1). Catalysed by acetyl-CoA synthetase: acs.
Acetyl adenylate <=> Acetyl-CoA. Acetyl adenylate + CoA <=> AMP + Acetyl-CoA (R00236, EC 6.2.1.1). Catalysed by acetyl-CoA synthetase: acs.
Acetaldehyde <=> Acetate. Acetaldehyde + NAD+ + H2O <=> Acetate + NADH + H+ (R00710, EC 1.2.1.3). Catalysed by alcohol / (R,R)-butanediol / aldehyde dehydrogenase: OS670_14895.
Acetaldehyde <=> Acetate. Acetaldehyde + NADP+ + H2O <=> Acetate + NADPH + H+ (R00711, EC 1.2.1.-). Catalysed by aldehyde dehydrogenase: OS670_03775, OS670_05670, OS670_16610.
Acetaldehyde <=> Phosphonoacetaldehyde. Phosphonoacetaldehyde + H2O <=> Acetaldehyde + Orthophosphate (R00747, EC 3.11.1.1). Catalysed by phosphonoacetaldehyde hydrolase: OS670_16615.
D-Ribose 1,5-bisphosphate <=> 5-Phospho-alpha-D-ribose 1-diphosphate. D-Ribose 1,5-bisphosphate + ATP <=> 5-Phospho-alpha-D-ribose 1-diphosphate + ADP (R06836, EC 2.7.4.23). Catalysed by ribose 1,5-bisphosphokinase: phnN (OS670_03945).
Pyruvate <=> Acetyl-CoA. Pyruvate + CoA + NAD+ <=> Acetyl-CoA + CO2 + NADH + H+ (R00209, EC 1.2.1.104). Catalysed by pyruvate dehydrogenase E1 component: aceE (OS670_10495); dihydrolipoyl dehydrogenase: lpdA; pyruvate dehydrogenase E2 component (dihydrolipoyllysine-residue acetyltransferase): aceF (OS670_10500).
Pyruvate <=> (R)-Lactate. (R)-Lactate + Acceptor <=> Pyruvate + Reduced acceptor (R00297, EC 1.1.99.6). Catalysed by D-lactate dehydrogenase: OS670_17185.
L-Cysteate <=> 3-Sulfopyruvate. L-Cysteate + 2-Oxoglutarate <=> 3-Sulfopyruvate + L-Glutamate (R02433, EC 2.6.1.1). Catalysed by aspartate aminotransferase: OS670_16180.
D-Alanine <=> D-Alanyl-D-alanine. ATP + 2 D-Alanine <=> ADP + Orthophosphate + D-Alanyl-D-alanine (R01150, EC 6.3.2.4). Catalysed by D-alanine-D-alanine ligase: OS670_08430.
Pyruvate <=> Mercaptopyruvate. Mercaptopyruvate + Thioredoxin <=> Hydrogen sulfide + Pyruvate + Thioredoxin disulfide (R03105, EC 2.8.1.2). Catalysed by thiosulfate/3-mercaptopyruvate sulfurtransferase: OS670_06150, OS670_14915.
L-Cysteine <=> D-Cysteine (R00903, EC 5.1.1.10). Catalysed by amino-acid racemase: OS670_16345.
D-Cysteine <=> Pyruvate. D-Cysteine + H2O <=> Hydrogen sulfide + Ammonia + Pyruvate (R01874, EC 4.4.1.15). Catalysed by D-cysteine desulfhydrase: OS670_00310.
Pyruvate <=> Acetate. Pyruvate + Ubiquinone + H2O <=> Acetate + Ubiquinol + CO2 (R03145, EC 1.2.5.1). Catalysed by pyruvate dehydrogenase (quinone): OS670_16090.
3-Sulfinylpyruvate <=> 3-Sulfino-L-alanine. 3-Sulfino-L-alanine + 2-Oxoglutarate <=> 3-Sulfinylpyruvate + L-Glutamate (R02619, EC 2.6.1.1). Catalysed by aspartate aminotransferase: OS670_16180.
L-Cysteine + [Enzyme]-cysteine <=> [Enzyme]-S-sulfanylcysteine. [Enzyme]-cysteine + L-Cysteine <=> [Enzyme]-S-sulfanylcysteine + L-Alanine (R07460, EC 2.8.1.7). Catalysed by cysteine desulfurase: OS670_19530.
Sulfoacetaldehyde <=> 2-Hydroxyethanesulfonate. Sulfoacetaldehyde + NADPH + H+ <=> 2-Hydroxyethanesulfonate + NADP+ (R02600, EC 1.1.1.313). Catalysed by sulfoacetaldehyde reductase: OS670_13085.
Mercaptopyruvate <=> L-Cysteine. L-Cysteine + 2-Oxoglutarate <=> Mercaptopyruvate + Glutamate (R00896, EC 2.6.1.1). Catalysed by aspartate aminotransferase: OS670_16180.
Phosphoenolpyruvate <=> Pyruvate. Nucleoside triphosphate + Pyruvate <=> NDP + Phosphoenolpyruvate (R02320, EC 2.7.1.40). Catalysed by pyruvate kinase: pyk.
Oxaloacetate <=> L-Aspartate. L-Aspartate + H2O + Oxygen <=> Oxaloacetate + Ammonia + Hydrogen peroxide (R00357, EC 1.4.3.16). Catalysed by L-aspartate oxidase: nadB.
Glyoxylate <=> Glycolate. Glycolate + NAD+ <=> Glyoxylate + NADH + H+ (R00717, EC 1.1.1.29). Catalysed by glycerate dehydrogenase: OS670_17545.
2-Oxoglutarate <=> Succinyl-CoA. 2-Oxoglutarate + CoA + NAD+ <=> Succinyl-CoA + CO2 + NADH + H+ (R08549, EC 1.2.1.105). Catalysed by 2-oxoglutarate dehydrogenase E1 component: OS670_05190; dihydrolipoyl dehydrogenase: lpdA; 2-oxoglutarate dehydrogenase E2 component (dihydrolipoamide succinyltransferase): odhB.
L-Glutamine <=> D-Glutamine (R00579, EC 5.1.1.10). Catalysed by amino-acid racemase: OS670_16345.
(3S)-Citramalyl-CoA <=> Itaconyl-CoA. (3S)-Citramalyl-CoA <=> Itaconyl-CoA + H2O (R02491, EC 4.2.1.56). Catalysed by itaconyl-CoA hydratase / mesaconyl-C4 CoA hydratase: OS670_05775.
(3S)-Citramalyl-CoA <=> (S)-2-Methylmalate. Succinyl-CoA + (S)-2-Methylmalate <=> Succinate + (3S)-Citramalyl-CoA (R03154, EC 2.8.3.22). Catalysed by itaconate CoA-transferase: OS670_05755.
5'-Methylthioadenosine <=> 5'-S-Methyl-5'-thioinosine. 5'-Methylthioadenosine + H2O <=> 5'-S-Methyl-5'-thioinosine + Ammonia (R09660, EC 3.5.4.31). Catalysed by 5-methylthioadenosine/S-adenosylhomocysteine deaminase: OS670_04870.
2-Methylpropanoyl-CoA <=> 2-Methylprop-2-enoyl-CoA. 2-Methylpropanoyl-CoA + Acceptor <=> 2-Methylprop-2-enoyl-CoA + Reduced acceptor (R02661, EC 1.3.8.1, 1.3.8.7). Catalysed by butyryl-CoA dehydrogenase: OS670_03055; acyl-CoA dehydrogenase: OS670_02325, OS670_05770, OS670_09495.
2-Methylprop-2-enoyl-CoA <=> (S)-3-Hydroxyisobutyryl-CoA. 2-Methylprop-2-enoyl-CoA + H2O <=> (S)-3-Hydroxyisobutyryl-CoA (R04224, EC 4.2.1.17). Catalysed by 3-hydroxyacyl-CoA dehydrogenase / enoyl-CoA hydratase / 3-hydroxybutyryl-CoA epimerase / enoyl-CoA isomerase: fadB.
(S)-3-Hydroxyisobutyrate <=> (S)-Methylmalonate semialdehyde. (S)-3-Hydroxyisobutyrate + NAD+ <=> (S)-Methylmalonate semialdehyde + NADH + H+ (R05066, EC 1.1.1.31). Catalysed by 3-hydroxyisobutyrate dehydrogenase: mmsB (OS670_03040).
(S)-Methylmalonate semialdehyde <=> Propanoyl-CoA. (S)-Methylmalonate semialdehyde + CoA + NAD+ <=> Propanoyl-CoA + CO2 + NADH + H+ (R00935, EC 1.2.1.27). Catalysed by malonate-semialdehyde dehydrogenase (acetylating) / methylmalonate-semialdehyde dehydrogenase: OS670_03035, OS670_10225.
(S)-Methylmalonate semialdehyde <=> L-3-Aminoisobutanoate. L-Alanine + (S)-Methylmalonate semialdehyde <=> Pyruvate + L-3-Aminoisobutanoate (R04187, EC 2.6.1.18). Catalysed by beta-alanine--pyruvate transaminase: OS670_13500.
D-Phenylalanine <=> Phenylpyruvate. D-Phenylalanine + H2O + Quinone <=> Phenylpyruvate + Ammonia + Hydroquinone (R01374, EC 1.4.5.1). Catalysed by D-amino-acid dehydrogenase: OS670_02280, dadA (OS670_10280), OS670_13100.
Phenylpyruvate <=> 2-Hydroxyphenylacetate. Phenylpyruvate + Oxygen <=> 2-Hydroxyphenylacetate + CO2 (R01372, EC 1.13.11.27). Catalysed by 4-hydroxyphenylpyruvate dioxygenase: hppD.
2-Phenylacetamide <=> Phenylacetic acid. 2-Phenylacetamide + H2O <=> Phenylacetic acid + Ammonia (R02540, EC 3.5.1.4). Catalysed by amidase: OS670_18875.
L-Phenylalanine <=> L-Tyrosine. Tetrahydrobiopterin + L-Phenylalanine + Oxygen <=> Dihydrobiopterin + L-Tyrosine + H2O (R01795, EC 1.14.16.1). Catalysed by phenylalanine-4-hydroxylase: phhA (OS670_16190).
Mandelonitrile <=> Prunasin. Prunasin + H2O <=> Mandelonitrile + D-Glucose (R02558, EC 3.2.1.21). Catalysed by beta-glucosidase: bglX (OS670_20300).
Prunasin <=> Amygdalin. Prunasin + D-Glucose <=> Amygdalin + H2O (R02985, EC 3.2.1.21). Catalysed by beta-glucosidase: bglX.
Quercetin <=> Isoquercitrin. Isoquercitrin + H2O <=> Quercetin + beta-D-Glucose (R13065, EC 3.2.1.21). Catalysed by beta-glucosidase: bglX.
Itaconate <=> Itaconyl-CoA. ATP + Itaconate + CoA <=> ADP + Orthophosphate + Itaconyl-CoA (R02404, EC 6.2.1.5). Catalysed by succinyl-CoA synthetase alpha subunit: sucD; succinyl-CoA synthetase beta subunit: sucC.
Itaconate <=> Itaconyl-CoA. Succinyl-CoA + Itaconate <=> Succinate + Itaconyl-CoA (R02407, EC 2.8.3.-). Catalysed by itaconate CoA-transferase: OS670_05755.
Glycerone phosphate <=> Methylglyoxal. Glycerone phosphate <=> Methylglyoxal + Orthophosphate (R01016, EC 4.2.3.3). Catalysed by methylglyoxal synthase: OS670_04970.
D-Ribulose 5-phosphate <=> D-Ribitol 5-phosphate. D-Ribitol 5-phosphate + NADP+ <=> D-Ribulose 5-phosphate + NADPH + H+ (R01525, EC 1.1.1.405). Catalysed by ribitol-5-phosphate 2-dehydrogenase (NADP+) / D-ribitol-5-phosphate cytidylyltransferase: OS670_05290.
GTP <=> GMP. GTP + H2O <=> GMP + Diphosphate (R00426, EC 3.6.1.9). Catalysed by nucleoside triphosphate diphosphatase: mazG.
GTP <=> Guanosine 3'-diphosphate 5'-triphosphate. ATP + GTP <=> AMP + Guanosine 3'-diphosphate 5'-triphosphate (R00429, EC 2.7.6.5). Catalysed by GTP pyrophosphokinase: relA (OS670_19095); GTP diphosphokinase / guanosine-3',5'-bis(diphosphate) 3'-diphosphatase: spoT (OS670_14825).
Guanosine 3'-diphosphate 5'-triphosphate <=> Guanosine 3',5'-bis(diphosphate). Guanosine 3'-diphosphate 5'-triphosphate + H2O <=> Guanosine 3',5'-bis(diphosphate) + Orthophosphate (R03409, EC 3.6.1.11, 3.6.1.40). Catalysed by exopolyphosphatase / guanosine-5'-triphosphate,3'-diphosphate pyrophosphatase: ppx (OS670_10000).
Guanosine 3',5'-bis(diphosphate) <=> GDP. Guanosine 3',5'-bis(diphosphate) + H2O <=> GDP + Diphosphate (R00336, EC 3.1.7.2). Catalysed by GTP diphosphokinase / guanosine-3',5'-bis(diphosphate) 3'-diphosphatase: spoT.
GDP <=> GTP. GTP + Pyruvate <=> GDP + Phosphoenolpyruvate (R00430, EC 2.7.1.40). Catalysed by pyruvate kinase: pyk.
GTP <=> 3',5'-Cyclic GMP. GTP <=> 3',5'-Cyclic GMP + Diphosphate (R00434, EC 4.6.1.1). Catalysed by adenylate cyclase: OS670_05075; adenylate cyclase, class 1: OS670_10135.
Guanine <=> GMP. GMP + Diphosphate <=> Guanine + 5-Phospho-alpha-D-ribose 1-diphosphate (R01229, EC 2.4.2.22, 2.4.2.8). Catalysed by hypoxanthine phosphoribosyltransferase: OS670_17870; xanthine phosphoribosyltransferase: xpt (OS670_10255).
Xanthine <=> Xanthosine 5'-phosphate. Xanthosine 5'-phosphate + Diphosphate <=> Xanthine + 5-Phospho-alpha-D-ribose 1-diphosphate (R02142, EC 2.4.2.22, 2.4.2.8). Catalysed by hypoxanthine phosphoribosyltransferase: OS670_17870; xanthine phosphoribosyltransferase: xpt.
Xanthosine 5'-phosphate <=> Xanthosine. Xanthosine 5'-phosphate + H2O <=> Xanthosine + Orthophosphate (R02719, EC 3.1.3.5). Catalysed by 5'/3'-nucleotidase: surE.
Xanthosine <=> Xanthine. Xanthosine + Orthophosphate <=> Xanthine + alpha-D-Ribose 1-phosphate (R02297, EC 2.4.2.1). Catalysed by purine/pyrimidine-nucleoside phosphorylase: OS670_05235.
dGTP <=> dGMP. dGTP + H2O <=> dGMP + Diphosphate (R01855, EC 3.6.1.-). Catalysed by XTP/dITP diphosphohydrolase: rdgB (OS670_11050), OS670_18740.
dGTP <=> Deoxyguanosine. dGTP + H2O <=> Deoxyguanosine + Triphosphate (R01856, EC 3.1.5.1). Catalysed by dGTPase: OS670_01330, dgt (OS670_18780).
Deoxyguanosine <=> dGMP. dGMP + H2O <=> Deoxyguanosine + Orthophosphate (R01968, EC 3.1.3.5). Catalysed by 5'/3'-nucleotidase: surE.
GTP <=> dGTP. GTP + Formate <=> dGTP + CO2 + H2O (R11633, EC 1.1.98.6). Catalysed by ribonucleoside-triphosphate reductase (formate): OS670_16820.
Dihydrofolate <=> Folate. Dihydrofolate + NAD+ <=> Folate + NADH + H+ (R02235, EC 1.5.1.3). Catalysed by dihydrofolate reductase: OS670_13925.
Folate <=> Tetrahydrofolate. Tetrahydrofolate + 2 NAD+ <=> Folate + 2 NADH + 2 H+ (R00937, EC 1.5.1.3). Catalysed by dihydrofolate reductase: OS670_13925.
Tetrahydrofolate <=> 10-Formyltetrahydrofolate. 10-Formyltetrahydrofolate + H2O <=> Formate + Tetrahydrofolate (R00944, EC 3.5.1.10). Catalysed by formyltetrahydrofolate deformylase: purU (OS670_07950).
Folinic acid <=> 5,10-Methenyltetrahydrofolate. ATP + Folinic acid + H+ <=> ADP + Orthophosphate + 5,10-Methenyltetrahydrofolate (R02301, EC 6.3.3.2). Catalysed by 5-formyltetrahydrofolate cyclo-ligase: OS670_14060.
Tetrahydrofolate <=> 10-Formyltetrahydrofolate. L-Methionyl-tRNA + 10-Formyltetrahydrofolate <=> Tetrahydrofolate + N-Formylmethionyl-tRNA (R03940, EC 2.1.2.9). Catalysed by methionyl-tRNA formyltransferase: fmt (OS670_12595).
Tetrahydrofolate <=> 5,10-Methenyltetrahydrofolate. 5'-Phosphoribosylglycinamide + 5,10-Methenyltetrahydrofolate + H2O <=> 5'-Phosphoribosyl-N-formylglycinamide + Tetrahydrofolate (R04326, EC 2.1.2.2). Catalysed by phosphoribosylglycinamide formyltransferase 1: purN.
Folate <=> Tetrahydrofolate. Tetrahydrofolate + 2 NADP+ <=> Folate + 2 NADPH + 2 H+ (R00940, EC 1.5.1.3). Catalysed by dihydrofolate reductase: OS670_13925.
Dihydrofolate <=> Folate. Dihydrofolate + NADP+ <=> Folate + NADPH + H+ (R02236, EC 1.5.1.3). Catalysed by dihydrofolate reductase: OS670_13925.
L-Methionine <=> Methanethiol. O-Acetyl-L-homoserine + Methanethiol <=> L-Methionine + Acetate (R00651, EC 2.5.1.49). Catalysed by O-acetylhomoserine (thiol)-lyase: OS670_09780.
Thiosulfate <=> Sulfite. Thiosulfate + Cyanide ion <=> Sulfite + Thiocyanate (R01931, EC 2.8.1.1). Catalysed by thiosulfate/3-mercaptopyruvate sulfurtransferase: OS670_06150, OS670_14915; thiosulfate sulfurtransferase: glpE (OS670_16775); thiosulfate sulfurtransferase: OS670_05690.
P1,P4-Bis(5'-adenosyl)tetraphosphate <=> ADP. P1,P4-Bis(5'-adenosyl)tetraphosphate + H2O <=> 2 ADP (R00125, EC 3.6.1.41). Catalysed by bis(5'-nucleosyl)-tetraphosphatase (symmetrical): OS670_16780.
AMP <=> Adenine. AMP + H2O <=> Adenine + D-Ribose 5-phosphate (R00182, EC 3.2.2.4). Catalysed by AMP nucleosidase: amn (OS670_15315); pyrimidine/purine-5'-nucleotide nucleosidase: ppnN (OS670_11955).
Adenosine <=> Adenine. Adenosine + Orthophosphate <=> Adenine + alpha-D-Ribose 1-phosphate (R01561, EC 2.4.2.1). Catalysed by purine-nucleoside/S-methyl-5'-thioadenosine phosphorylase / adenosine deaminase: pgeF; purine/pyrimidine-nucleoside phosphorylase: OS670_05235.
AMP <=> Adenine. AMP + Diphosphate <=> Adenine + 5-Phospho-alpha-D-ribose 1-diphosphate (R00190, EC 2.4.2.7). Catalysed by adenine phosphoribosyltransferase: OS670_04835.
ATP <=> AMP. ATP + H2O <=> AMP + Diphosphate (R00087, EC 3.6.1.9). Catalysed by nucleoside triphosphate diphosphatase: mazG.
ATP <=> 3',5'-Cyclic AMP. ATP <=> 3',5'-Cyclic AMP + Diphosphate (R00089, EC 4.6.1.1). Catalysed by adenylate cyclase: OS670_05075; adenylate cyclase, class 1: OS670_10135.
3',5'-Cyclic AMP <=> AMP. 3',5'-Cyclic AMP + H2O <=> AMP (R00191, EC 3.1.4.53). Catalysed by 3',5'-cyclic-AMP phosphodiesterase: cpdA (OS670_10355).
dATP <=> dADP. dATP + Pyruvate <=> dADP + Phosphoenolpyruvate (R01138, EC 2.7.1.40). Catalysed by pyruvate kinase: pyk.
dADP <=> dAMP. ATP + dAMP <=> ADP + dADP (R01547, EC 2.7.4.3). Catalysed by adenylate kinase: adk.
dAMP <=> Deoxyadenosine. dAMP + H2O <=> Deoxyadenosine + Orthophosphate (R02088, EC 3.1.3.5). Catalysed by 5'/3'-nucleotidase: surE.
ATP <=> dATP. ATP + Formate <=> dATP + CO2 + H2O (R11634, EC 1.1.98.6). Catalysed by ribonucleoside-triphosphate reductase (formate): OS670_16820.
